One subsystem of AGORA2 Escherichia coli KTE192, a genome-scale metabolic model of Escherichia coli KTE192, version 2.01: 205 reactions and 78 genes (part 1 of 2).

1. 2-Acyl-1-(1-alkenyl)-sn-glycero-3-phosphate hydrolase
   2-Acyl-1-(1-Alkenyl)-Sn-Glycero-3-Phosphate + H2O ⇌ 1-Alkenyl-2-acylglycerol + 2 H+ + phosphate  (cytosol)
   Genes: WP_001298457.1

2. CDPcholine:1-alkenyl-2-acylglycerol cholinephosphotransferase
   1-Alkenyl-2-acylglycerol + CDPcholine ⇌ Choline plasmalogen + CMP + H+  (cytosol)
   Genes: WP_001297350.1

3. Acetyl-CoA:1-alkyl-sn-glycero-3-phosphate 2-O-acetyltransferase
   1-alkyl-sn-glycerol 3-phosphate(1-) + Acetyl-CoA + H+ ⇌ 2-Acetyl-1-alkyl-sn-glycero-3-phosphate + CoA  (cytosol)
   Genes: WP_000989437.1 or A13U_RS11300

4. 14-methyl-hexa-decanoyl-ACP[acyl-carrier-protein] transferase, EC 2.3.1.180
   14-methyl-hexa-decanoyl-ACP + CoA ⇌ acyl carrier protein + fa12coa,Anteiso-C17:0 CoA Anteisoheptadecanoyl-CoA  (cytosol)
   Genes: A13U_RS14165

5. 2-methylbutanoyl-CoA[acyl-carrier-protein] transferase, EC 2.3.1.180
   2-methylbutanoyl-CoA(4-) + acyl carrier protein ⇌ 2-methylbutanoyl-ACP,2-methylbutyryl-ACP + CoA  (cytosol)
   Genes: A13U_RS14165

6. 12-methyl-tetra-decanoyl-ACP[acyl-carrier-protein] transferase, EC 2.3.1.180
   12-methyl-tetra-decanoyl-ACP + CoA ⇌ acyl carrier protein + fa4coa,Anteiso-C15:0 CoA Anteisopentadecanoyl-CoA  (cytosol)
   Genes: A13U_RS14165

7. 2-methylpropionyl-CoA[acyl-carrier-protein] transferase, EC 2.3.1.180
   acyl carrier protein + isobutyryl-CoA(4-) ⇌ 2-methylpropionyl-ACP,isobutyryl-ACP + CoA  (cytosol)
   Genes: A13U_RS14165

8. 14-methyl-pentadecanoyl-ACP[acyl-carrier-protein] transferase, EC 2.3.1.180
   14-methyl-pentadecanoyl-ACP + CoA ⇌ acyl carrier protein + fa6coa,Iso-C16:0 CoA Isohexadecanoyl-CoA  (cytosol)
   Genes: A13U_RS14165

9. 15-methyl-hexa-decanoyl-ACP[acyl-carrier-protein] transferase, EC 2.3.1.180
   15-methyl-hexa-decanoyl-ACP + CoA ⇌ acyl carrier protein + fa11coa, Iso-C17:0 CoA Isoheptadecanoyl-CoA  (cytosol)
   Genes: A13U_RS14165

10. 13-methyl-tetra-decanoyl-ACP[acyl-carrier-protein] transferase, EC 2.3.1.180
   13-methyl-tetra-decanoyl-ACP + CoA ⇌ acyl carrier protein + fa3coa,Iso-C15:0 CoA Isopentadecanoyl-CoA  (cytosol)
   Genes: A13U_RS14165

11. 12-methyl-tridecanoyl-ACP[acyl-carrier-protein] transferase, EC 2.3.1.180
   12-methyl-tridecanoyl-ACP + CoA ⇌ acyl carrier protein + fa1coa,Iso-C14:0 CoA Isotetradecanoyl-CoA  (cytosol)
   Genes: A13U_RS14165

12. 3-methylbutanoyl-CoA[acyl-carrier-protein] transferase, EC 2.3.1.180
   acyl carrier protein + Isovaleryl-CoA ⇌ 3-methylbutanoyl-ACP,isovaleryl-ACP + CoA  (cytosol)
   Genes: A13U_RS14165

13. hexadecanoyl-ACP[acyl-carrier-protein] transferase, EC 2.3.1.180
   CoA + Palmitoyl-ACP (n-C16:0ACP) ⇌ acyl carrier protein + Palmitoyl-CoA (n-C16:0CoA)  (cytosol)
   Genes: A13U_RS14165

14. stearyl-ACP[acyl-carrier-protein] transferase, EC 2.3.1.180
   CoA + Octadecanoyl-ACP (n-C18:0ACP) ⇌ acyl carrier protein + Stearoyl-CoA (n-C18:0CoA)  (cytosol)
   Genes: A13U_RS14165

15. tetradecanoyl-ACP[acyl-carrier-protein] transferase, EC 2.3.1.180
   CoA + Myristoyl-ACP (n-C14:0ACP) ⇌ acyl carrier protein + Tetradecanoyl-CoA (n-C14:0CoA)  (cytosol)
   Genes: A13U_RS14165

16. myristoyl-1-acylglycerol-3-phosphate O-acyltransferase, EC 2.3.1.51
   1-tetradecanoyl-sn-glycerol 3-phosphate + Tetradecanoyl-CoA (n-C14:0CoA) → CoA + 1,2-ditetradecanoyl-sn-glycerol 3-phosphate  (cytosol)
   Genes: WP_000965712.1 or A13U_RS04960

17. CDP-diacylglycerol synthetase (n-C14:0), EC 2.7.7.41
   CTP + H+ + 1,2-ditetradecanoyl-sn-glycerol 3-phosphate → CDP-1,2-ditetradecanoylglycerol + Diphosphate  (cytosol)
   Genes: WP_000922441.1 or A13U_RS12995 or A13U_RS18535

18. CDP-Diacylglycerol pyrophostatase (n-C14:0), EC 3.6.1.26
   CDP-1,2-ditetradecanoylglycerol + H2O → CMP + 2 H+ + 1,2-ditetradecanoyl-sn-glycerol 3-phosphate  (cytosol)
   Genes: WP_001298413.1 or A13U_RS00295

19. Phosphatidylglycerol synthase (n-C14:0), EC 2.7.8.5
   CDP-1,2-ditetradecanoylglycerol + Glycerol 3-phosphate → CMP + H+ + Phosphatidylglycerophosphate (ditetradecanoyl, n-C14:0)  (cytosol)
   Genes: A13U_RS13000 or WP_001160187.1 or A13U_RS10525

20. phosphatidylglycerol phosphate phosphatase (n-C14:0), EC 3.1.3.27
   H2O + Phosphatidylglycerophosphate (ditetradecanoyl, n-C14:0) → Phosphatidylglycerol (ditetradecanoyl, n-C14:0) + phosphate  (cytosol)
   Genes: (A13U_RS17305 or WP_000154044.1) or (A13U_RS13375 or WP_001256554.1)

21. myristoyl-cardiolipin synthase, EC 2.7.8.-
   2 Phosphatidylglycerol (ditetradecanoyl, n-C14:0) ⇌ cardiolipin (tetratetradecanoyl, n-C14:0) + Glycerol  (cytosol)
   Genes: A13U_RS15715 or A13U_RS13510

22. palmitoyl-cardiolipin synthase, EC 2.7.8.-
   2 Phosphatidylglycerol (dihexadecanoyl, n-C16:0) ⇌ cardiolipin (tetrahexadecanoyl, n-C16:0) + Glycerol  (cytosol)
   Genes: A13U_RS15715 or A13U_RS13510

23. stearoyl-cardiolipin synthase, EC 2.7.8.-
   2 Phosphatidylglycerol (dioctadecanoyl, n-C18:0) ⇌ cardiolipin (tetraoctadecanoyl, n-C18:0) + Glycerol  (cytosol)
   Genes: A13U_RS15715 or A13U_RS13510

24. anteisopentadecanoyl-cardiolipin synthase, EC 2.7.8.-
   2 Phosphatidylglycerol (12-methyl-tetradecanoyl, anteiso-C15) ⇌ cardiolipin (12-methyl-tetradecanoyl, anteiso-C15) + Glycerol  (cytosol)
   Genes: A13U_RS15715 or A13U_RS13510

25. anteisoheptadecanoyl-cardiolipin synthase, EC 2.7.8.-
   2 Phosphatidylglycerol (14-methyl-hexadecanoyl, anteiso-C17) ⇌ cardiolipin (14-methyl-hexadecanoyl, anteiso-C17) + Glycerol  (cytosol)
   Genes: A13U_RS15715 or A13U_RS13510

26. isotetradecanoyl-cardiolipin synthase, EC 2.7.8.-
   2 Phosphatidylglycerol (12-methyltridecanoyl, iso-C14) ⇌ cardiolipin (12-methyl-tridecanoyl, iso-C14) + Glycerol  (cytosol)
   Genes: A13U_RS13510 or A13U_RS15715

27. isopentadecanoyl-cardiolipin synthase, EC 2.7.8.-
   2 Phosphatidylglycerol (13-methyltetradecanoyl, iso-C15) ⇌ cardiolipin (13-methyl-tetradecanoyl, iso-C15) + Glycerol  (cytosol)
   Genes: A13U_RS15715 or A13U_RS13510

28. isohexadecanoyl-cardiolipin synthase, EC 2.7.8.-
   2 Phosphatidylglycerol (14-methylpentadecanoyl, iso-C16) ⇌ cardiolipin (14-methyl-pentadecanoyl, iso-C16) + Glycerol  (cytosol)
   Genes: A13U_RS15715 or A13U_RS13510

29. isoheptadecanoyl-cardiolipin synthase, EC 2.7.8.-
   2 Phosphatidylglycerol (15-methyl-hexadecanoyl, iso-C17) ⇌ cardiolipin (15-methyl-hexadecanoyl, iso-C17) + Glycerol  (cytosol)
   Genes: A13U_RS13510 or A13U_RS15715

30. Glycerol dehydrogenase, EC 1.1.1.6
   Glycerol + NAD+ → glycerone + H+ + NADH  (cytosol)
   Genes: (WP_000374004.1 or A13U_RS16550 or A13U_RS19805 or A13U_RS00130 or WP_000357812.1) or (WP_000357812.1 or WP_000374004.1 or A13U_RS19805 or A13U_RS00130 or A13U_RS16550)

31. Glycerol Kinase, EC 2.7.1.30
   ATP + Glycerol → ADP + Glycerol 3-phosphate + H+  (cytosol)
   Genes: A13U_RS00250 or WP_000136804.1

32. glycerol-3-phosphate acyltransferase (C12:0), EC 2.3.1.15
   Dodecanoyl-ACP (n-C12:0ACP) + Glycerol 3-phosphate → 1-acyl-sn-glycerol 3-phosphate(2-) + acyl carrier protein  (cytosol)
   Genes: (A13U_RS21445 or WP_001272796.1) or (A13U_RS14175 and A13U_RS04740)

33. 1-tetradecanoyl-sn-glycerol 3-phosphate O-acyltransferase (n-C12:0), EC 2.3.1.51
   1-acyl-sn-glycerol 3-phosphate(2-) + Dodecanoyl-ACP (n-C12:0ACP) → acyl carrier protein + 1,2-didodecanoyl-sn-glycerol 3-phosphate  (cytosol)
   Genes: WP_000965712.1 or A13U_RS04960

34. CDP-diacylglycerol synthetase (n-C12:0), EC 2.7.7.41
   CTP + H+ + 1,2-didodecanoyl-sn-glycerol 3-phosphate → CDP-1,2-didodecanoylglycerol + Diphosphate  (cytosol)
   Genes: WP_000922441.1 or A13U_RS18535 or A13U_RS12995

35. CDP-Diacylglycerol pyrophostatase (n-C12:0), EC 3.6.1.26
   CDP-1,2-didodecanoylglycerol + H2O → CMP + 2 H+ + 1,2-didodecanoyl-sn-glycerol 3-phosphate  (cytosol)
   Genes: A13U_RS00295 or WP_001298413.1

36. Phosphatidylglycerol synthase (n-C12:0), EC 2.7.8.5
   CDP-1,2-didodecanoylglycerol + Glycerol 3-phosphate → CMP + H+ + Phosphatidylglycerophosphate (didodecanoyl, n-C12:0)  (cytosol)
   Genes: A13U_RS13000 or WP_001160187.1 or A13U_RS10525

37. phosphatidylglycerol phosphate phosphatase (n-C14:0), EC 3.1.3.27
   H2O + Phosphatidylglycerophosphate (didodecanoyl, n-C12:0) → Phosphatidylglycerol (didodecanoyl, n-C12:0) + phosphate  (cytosol)
   Genes: (A13U_RS17305 or WP_000154044.1) or (WP_001256554.1 or A13U_RS13375)

38. Phosphatidylserine syntase (n-C12:0), EC 2.7.8.8
   CDP-1,2-didodecanoylglycerol + L-serine → CMP + H+ + phosphatidylserine (didodecanoyl, n-C12:0)  (cytosol)
   Genes: A13U_RS07155

39. Phosphatidylserine decarboxylase (n-C12:0), EC 4.1.1.65
   H+ + phosphatidylserine (didodecanoyl, n-C12:0) → CO2 + phosphatidylethanolamine (didodecanoyl, n-C12:0)  (cytosol)
   Genes: A13U_RS20835

40. Lysophospholipase L1 (2-acylglycerophosphotidate, n-C12:0), EC 3.1.1.5
   1-acyl-sn-glycerol 3-phosphate(2-) + H2O → laurate + Glycerol 3-phosphate + H+  (cytosol)
   Genes: WP_000487668.1 or A13U_RS00795

41. glycerol-3-phosphate acyltransferase (C14:0), EC 2.3.1.15
   Glycerol 3-phosphate + Myristoyl-ACP (n-C14:0ACP) → 1-tetradecanoyl-sn-glycerol 3-phosphate + acyl carrier protein  (cytosol)
   Genes: (A13U_RS21445 or WP_001272796.1) or (A13U_RS04740 and A13U_RS14175)

42. 1-tetradecanoyl-sn-glycerol 3-phosphate O-acyltransferase (n-C14:0), EC 2.3.1.51
   1-tetradecanoyl-sn-glycerol 3-phosphate + Myristoyl-ACP (n-C14:0ACP) → acyl carrier protein + 1,2-ditetradecanoyl-sn-glycerol 3-phosphate  (cytosol)
   Genes: WP_000965712.1 or A13U_RS04960

43. Lysophospholipase L1 (2-acylglycerophosphotidate, n-C14:0), EC 3.1.1.5
   1-tetradecanoyl-sn-glycerol 3-phosphate + H2O → Glycerol 3-phosphate + H+ + tetradecanoate (n-C14:0)  (cytosol)
   Genes: WP_000487668.1 or A13U_RS00795

44. glycerol-3-phosphate acyltransferase (C14:1), EC 2.3.1.15
   Glycerol 3-phosphate + cis-tetradec-7-enoyl-[acyl-carrier protein] (n-C14:1) → 1-tetradec-7-enoyl-sn-glycerol 3-phosphate + acyl carrier protein  (cytosol)
   Genes: (WP_001272796.1 or A13U_RS21445) or (A13U_RS14175 and A13U_RS04740)

45. 1-tetradec-7-enoyl-sn-glycerol 3-phosphate O-acyltransferase (n-C14:1), EC 2.3.1.51
   1-tetradec-7-enoyl-sn-glycerol 3-phosphate + cis-tetradec-7-enoyl-[acyl-carrier protein] (n-C14:1) → acyl carrier protein + 1,2-ditetradec-7-enoyl-sn-glycerol 3-phosphate  (cytosol)
   Genes: WP_000965712.1 or A13U_RS04960

46. CDP-diacylglycerol synthetase (n-C14:1), EC 2.7.7.41
   CTP + H+ + 1,2-ditetradec-7-enoyl-sn-glycerol 3-phosphate → CDP-1,2-ditetradec-7-enoylglycerol + Diphosphate  (cytosol)
   Genes: WP_000922441.1 or A13U_RS12995 or A13U_RS18535

47. CDP-Diacylglycerol pyrophostatase (n-C14:1), EC 3.6.1.26
   CDP-1,2-ditetradec-7-enoylglycerol + H2O → CMP + 2 H+ + 1,2-ditetradec-7-enoyl-sn-glycerol 3-phosphate  (cytosol)
   Genes: WP_001298413.1 or A13U_RS00295

48. Phosphatidylglycerol synthase (n-C14:1), EC 2.7.8.5
   CDP-1,2-ditetradec-7-enoylglycerol + Glycerol 3-phosphate → CMP + H+ + Phosphatidylglycerophosphate (ditetradec-7-enoyl, n-C14:1)  (cytosol)
   Genes: A13U_RS13000 or WP_001160187.1 or A13U_RS10525

49. phosphatidylglycerol phosphate phosphatase (n-C14:1), EC 3.1.3.27
   H2O + Phosphatidylglycerophosphate (ditetradec-7-enoyl, n-C14:1) → Phosphatidylglycerol (ditetradec-7-enoyl, n-C14:1) + phosphate  (cytosol)
   Genes: (WP_000154044.1 or A13U_RS17305) or (A13U_RS13375 or WP_001256554.1)

50. Phosphatidylserine syntase (n-C14:1), EC 2.7.8.8
   CDP-1,2-ditetradec-7-enoylglycerol + L-serine → CMP + H+ + phosphatidylserine (ditetradec-7-enoyl, n-C14:1)  (cytosol)
   Genes: A13U_RS07155

51. Phosphatidylserine decarboxylase (n-C14:1), EC 4.1.1.65
   H+ + phosphatidylserine (ditetradec-7-enoyl, n-C14:1) → CO2 + phosphatidylethanolamine (ditetradec-7-enoyl, n-C14:1)  (cytosol)
   Genes: A13U_RS20835

52. Lysophospholipase L1 (2-acylglycerophosphotidate, n-C14:1), EC 3.1.1.5
   1-tetradec-7-enoyl-sn-glycerol 3-phosphate + H2O → Glycerol 3-phosphate + H+ + tetradecenoate (n-C14:1)  (cytosol)
   Genes: A13U_RS00795 or WP_000487668.1

53. glycerol-3-phosphate acyltransferase (C16:0), EC 2.3.1.15
   Glycerol 3-phosphate + Palmitoyl-ACP (n-C16:0ACP) → 1-hexadecanoyl-sn-glycerol 3-phosphate + acyl carrier protein  (cytosol)
   Genes: (WP_001272796.1 or A13U_RS21445) or (A13U_RS04740 and A13U_RS14175)

54. palmitoyl-1-acylglycerol-3-phosphate O-acyltransferase, EC 2.3.1.51
   1-hexadecanoyl-sn-glycerol 3-phosphate + Palmitoyl-CoA (n-C16:0CoA) → CoA + 1,2-dihexadecanoyl-sn-glycerol 3-phosphate  (cytosol)
   Genes: A13U_RS04960 or WP_000965712.1

55. CDP-diacylglycerol synthetase (n-C16:0), EC 2.7.7.41
   CTP + H+ + 1,2-dihexadecanoyl-sn-glycerol 3-phosphate → CDP-1,2-dihexadecanoylglycerol + Diphosphate  (cytosol)
   Genes: WP_000922441.1 or A13U_RS18535 or A13U_RS12995

56. CDP-Diacylglycerol pyrophostatase (n-C16:0), EC 3.6.1.26
   CDP-1,2-dihexadecanoylglycerol + H2O → CMP + 2 H+ + 1,2-dihexadecanoyl-sn-glycerol 3-phosphate  (cytosol)
   Genes: WP_001298413.1 or A13U_RS00295

57. Phosphatidylglycerol synthase (n-C16:0), EC 2.7.8.5
   CDP-1,2-dihexadecanoylglycerol + Glycerol 3-phosphate → CMP + H+ + Phosphatidylglycerophosphate (dihexadecanoyl, n-C16:0)  (cytosol)
   Genes: A13U_RS10525 or A13U_RS13000 or WP_001160187.1

58. phosphatidylglycerol phosphate phosphatase (n-C16:0), EC 3.1.3.27
   H2O + Phosphatidylglycerophosphate (dihexadecanoyl, n-C16:0) → Phosphatidylglycerol (dihexadecanoyl, n-C16:0) + phosphate  (cytosol)
   Genes: (A13U_RS17305 or WP_000154044.1) or (A13U_RS13375 or WP_001256554.1)

59. Phosphatidylserine syntase (n-C16:0), EC 2.7.8.8
   CDP-1,2-dihexadecanoylglycerol + L-serine → CMP + H+ + phosphatidylserine (dihexadecanoyl, n-C16:0)  (cytosol)
   Genes: A13U_RS07155

60. Phosphatidylserine decarboxylase (n-C16:0), EC 4.1.1.65
   H+ + phosphatidylserine (dihexadecanoyl, n-C16:0) → CO2 + phosphatidylethanolamine (dihexadecanoyl, n-C16:0)  (cytosol)
   Genes: A13U_RS20835

61. 1-hexadecanoyl-sn-glycerol 3-phosphate O-acyltransferase (n-C16:0), EC 2.3.1.51
   1-hexadecanoyl-sn-glycerol 3-phosphate + Palmitoyl-ACP (n-C16:0ACP) → acyl carrier protein + 1,2-dihexadecanoyl-sn-glycerol 3-phosphate  (cytosol)
   Genes: WP_000965712.1 or A13U_RS04960

62. Lysophospholipase L1 (2-acylglycerophosphotidate, n-C16:0), EC 3.1.1.5
   1-hexadecanoyl-sn-glycerol 3-phosphate + H2O → Glycerol 3-phosphate + H+ + Hexadecanoate (n-C16:0)  (cytosol)
   Genes: A13U_RS00795 or WP_000487668.1

63. glycerol-3-phosphate acyltransferase (C16:1), EC 2.3.1.15
   Glycerol 3-phosphate + cis-hexadec-9-enoyl-[acyl-carrier protein] (n-C16:1) → 1-hexadec-9-enoyl-sn-glycerol 3-phosphate + acyl carrier protein  (cytosol)
   Genes: (A13U_RS21445 or WP_001272796.1) or (A13U_RS04740 and A13U_RS14175)

64. 1-hexadec-7-enoyl-sn-glycerol 3-phosphate O-acyltransferase (n-C16:1), EC 2.3.1.51
   1-hexadec-9-enoyl-sn-glycerol 3-phosphate + cis-hexadec-9-enoyl-[acyl-carrier protein] (n-C16:1) → acyl carrier protein + 1,2-dihexadec-9-enoyl-sn-glycerol 3-phosphate  (cytosol)
   Genes: WP_000965712.1 or A13U_RS04960

65. CDP-diacylglycerol synthetase (n-C16:1), EC 2.7.7.41
   CTP + H+ + 1,2-dihexadec-9-enoyl-sn-glycerol 3-phosphate → CDP-1,2-dihexadec-9-enoylglycerol + Diphosphate  (cytosol)
   Genes: A13U_RS18535 or A13U_RS12995 or WP_000922441.1

66. CDP-Diacylglycerol pyrophostatase (n-C16:1), EC 3.6.1.26
   CDP-1,2-dihexadec-9-enoylglycerol + H2O → CMP + 2 H+ + 1,2-dihexadec-9-enoyl-sn-glycerol 3-phosphate  (cytosol)
   Genes: WP_001298413.1 or A13U_RS00295

67. Phosphatidylglycerol synthase (n-C16:1), EC 2.7.8.5
   CDP-1,2-dihexadec-9-enoylglycerol + Glycerol 3-phosphate → CMP + H+ + Phosphatidylglycerophosphate (dihexadec-9-enoyl, n-C16:1)  (cytosol)
   Genes: A13U_RS10525 or A13U_RS13000 or WP_001160187.1

68. phosphatidylglycerol phosphate phosphatase (n-C16:1), EC 3.1.3.27
   H2O + Phosphatidylglycerophosphate (dihexadec-9-enoyl, n-C16:1) → Phosphatidylglycerol (dihexadec-9-enoyl, n-C16:1) + phosphate  (cytosol)
   Genes: (A13U_RS17305 or WP_000154044.1) or (A13U_RS13375 or WP_001256554.1)

69. Phosphatidylserine syntase (n-C16:1), EC 2.7.8.8
   CDP-1,2-dihexadec-9-enoylglycerol + L-serine → CMP + H+ + phosphatidylserine (dihexadec-9-enoyl, n-C16:1)  (cytosol)
   Genes: A13U_RS07155

70. Phosphatidylserine decarboxylase (n-C16:1), EC 4.1.1.65
   H+ + phosphatidylserine (dihexadec-9-enoyl, n-C16:1) → CO2 + phosphatidylethanolamine (dihexadec-9enoyl, n-C16:1)  (cytosol)
   Genes: A13U_RS20835

71. Lysophospholipase L1 (2-acylglycerophosphotidate, n-C16:1), EC 3.1.1.5
   1-hexadec-9-enoyl-sn-glycerol 3-phosphate + H2O → Glycerol 3-phosphate + H+ + Hexadecenoate (n-C16:1)  (cytosol)
   Genes: A13U_RS00795 or WP_000487668.1

72. glycerol-3-phosphate acyltransferase (C18:0), EC 2.3.1.15
   Glycerol 3-phosphate + Octadecanoyl-ACP (n-C18:0ACP) → 1-octadecanoyl-sn-glycerol 3-phosphate + acyl carrier protein  (cytosol)
   Genes: (A13U_RS21445 or WP_001272796.1) or (A13U_RS14175 and A13U_RS04740)

73. stearoyl-1-acylglycerol-3-phosphate O-acyltransferase, EC 2.3.1.51
   1-octadecanoyl-sn-glycerol 3-phosphate + Stearoyl-CoA (n-C18:0CoA) → CoA + 1,2-dioctadecanoyl-sn-glycerol 3-phosphate  (cytosol)
   Genes: A13U_RS04960 or WP_000965712.1

74. CDP-diacylglycerol synthetase (n-C18:0), EC 2.7.7.41
   CTP + H+ + 1,2-dioctadecanoyl-sn-glycerol 3-phosphate → CDP-1,2-dioctadecanoylglycerol + Diphosphate  (cytosol)
   Genes: WP_000922441.1 or A13U_RS12995 or A13U_RS18535

75. CDP-Diacylglycerol pyrophostatase (n-C18:0), EC 3.6.1.26
   CDP-1,2-dioctadecanoylglycerol + H2O → CMP + 2 H+ + 1,2-dioctadecanoyl-sn-glycerol 3-phosphate  (cytosol)
   Genes: A13U_RS00295 or WP_001298413.1

76. Phosphatidylglycerol synthase (n-C18:0), EC 2.7.8.5
   CDP-1,2-dioctadecanoylglycerol + Glycerol 3-phosphate → CMP + H+ + Phosphatidylglycerophosphate (dioctadecanoyl, n-C18:0)  (cytosol)
   Genes: WP_001160187.1 or A13U_RS13000 or A13U_RS10525

77. phosphatidylglycerol phosphate phosphatase (n-C18:0), EC 3.1.3.27
   H2O + Phosphatidylglycerophosphate (dioctadecanoyl, n-C18:0) → Phosphatidylglycerol (dioctadecanoyl, n-C18:0) + phosphate  (cytosol)
   Genes: (WP_000154044.1 or A13U_RS17305) or (A13U_RS13375 or WP_001256554.1)

78. Phosphatidylserine syntase (n-C18:0), EC 2.7.8.8
   CDP-1,2-dioctadecanoylglycerol + L-serine → CMP + H+ + phosphatidylserine (dioctadecanoyl, n-C18:0)  (cytosol)
   Genes: A13U_RS07155

79. Phosphatidylserine decarboxylase (n-C18:0), EC 4.1.1.65
   H+ + phosphatidylserine (dioctadecanoyl, n-C18:0) → CO2 + phosphatidylethanolamine (dioctadecanoyl, n-C18:0)  (cytosol)
   Genes: A13U_RS20835

80. 1-octadecanoyl-sn-glycerol 3-phosphate O-acyltransferase (n-C18:0), EC 2.3.1.51
   1-octadecanoyl-sn-glycerol 3-phosphate + Octadecanoyl-ACP (n-C18:0ACP) → acyl carrier protein + 1,2-dioctadecanoyl-sn-glycerol 3-phosphate  (cytosol)
   Genes: A13U_RS04960 or WP_000965712.1

81. Lysophospholipase L1 (2-acylglycerophosphotidate, n-C18:0), EC 3.1.1.5
   1-octadecanoyl-sn-glycerol 3-phosphate + H2O → Glycerol 3-phosphate + H+ + octadecanoate (n-C18:0)  (cytosol)
   Genes: A13U_RS00795 or WP_000487668.1

82. glycerol-3-phosphate acyltransferase (C18:1), EC 2.3.1.15
   Glycerol 3-phosphate + cis-octadec-11-enoyl-[acyl-carrier protein] (n-C18:1) → 1-octadec-11-enoyl-sn-glycerol 3-phosphate + acyl carrier protein  (cytosol)
   Genes: (WP_001272796.1 or A13U_RS21445) or (A13U_RS14175 and A13U_RS04740)

83. 1-octadec-7-enoyl-sn-glycerol 3-phosphate O-acyltransferase (n-C18:1), EC 2.3.1.51
   1-octadec-11-enoyl-sn-glycerol 3-phosphate + cis-octadec-11-enoyl-[acyl-carrier protein] (n-C18:1) → acyl carrier protein + 1,2-dioctadec-11-enoyl-sn-glycerol 3-phosphate  (cytosol)
   Genes: WP_000965712.1 or A13U_RS04960

84. CDP-diacylglycerol synthetase (n-C18:1), EC 2.7.7.41
   CTP + H+ + 1,2-dioctadec-11-enoyl-sn-glycerol 3-phosphate → CDP-1,2-dioctadec-11-enoylglycerol + Diphosphate  (cytosol)
   Genes: A13U_RS12995 or A13U_RS18535 or WP_000922441.1

85. CDP-Diacylglycerol pyrophostatase (n-C18:1), EC 3.6.1.26
   CDP-1,2-dioctadec-11-enoylglycerol + H2O → CMP + 2 H+ + 1,2-dioctadec-11-enoyl-sn-glycerol 3-phosphate  (cytosol)
   Genes: WP_001298413.1 or A13U_RS00295

86. Phosphatidylglycerol synthase (n-C18:1), EC 2.7.8.5
   CDP-1,2-dioctadec-11-enoylglycerol + Glycerol 3-phosphate → CMP + H+ + Phosphatidylglycerophosphate (dioctadec-11-enoyl, n-C18:1)  (cytosol)
   Genes: A13U_RS10525 or WP_001160187.1 or A13U_RS13000

87. phosphatidylglycerol phosphate phosphatase (n-C18:1), EC 3.1.3.27
   H2O + Phosphatidylglycerophosphate (dioctadec-11-enoyl, n-C18:1) → Phosphatidylglycerol (dioctadec-11-enoyl, n-C18:1) + phosphate  (cytosol)
   Genes: (WP_000154044.1 or A13U_RS17305) or (WP_001256554.1 or A13U_RS13375)

88. Phosphatidylserine syntase (n-C18:1), EC 2.7.8.8
   CDP-1,2-dioctadec-11-enoylglycerol + L-serine → CMP + H+ + phosphatidylserine (dioctadec-11-enoyl, n-C18:1)  (cytosol)
   Genes: A13U_RS07155

89. Phosphatidylserine decarboxylase (n-C18:1), EC 4.1.1.65
   H+ + phosphatidylserine (dioctadec-11-enoyl, n-C18:1) → CO2 + phosphatidylethanolamine (dioctadec-11-enoyl, n-C18:1)  (cytosol)
   Genes: A13U_RS20835

90. Lysophospholipase L1 (2-acylglycerophosphotidate, n-C18:1), EC 3.1.1.5
   1-octadec-11-enoyl-sn-glycerol 3-phosphate + H2O → Glycerol 3-phosphate + H+ + octadecenoate (n-C18:1)  (cytosol)
   Genes: A13U_RS00795 or WP_000487668.1

91. anteisopentadecanoyl-glycerol-3-phosphate O-acyltransferase, EC 2.3.1.15
   fa4coa,Anteiso-C15:0 CoA Anteisopentadecanoyl-CoA + Glycerol 3-phosphate + H+ → 1-anteisopentadecanoyl-sn-glycerol 3-phosphate (12-methyl-tetradecanoyl, anteiso-C15) + CoA  (cytosol)
   Genes: (A13U_RS21445 or WP_001272796.1) or (A13U_RS04740 and A13U_RS14175)

92. anteisopentadecanoyl-1-acylglycerol-3-phosphate O-acyltransferase, EC 2.3.1.51
   1-anteisopentadecanoyl-sn-glycerol 3-phosphate (12-methyl-tetradecanoyl, anteiso-C15) + fa4coa,Anteiso-C15:0 CoA Anteisopentadecanoyl-CoA → CoA + H+ + 1,2-dianteisopentadecanoyl-sn-glycerol 3-phosphate (12-methyl-tetradecanoyl, anteiso-C15)  (cytosol)
   Genes: A13U_RS04960 or WP_000965712.1

93. anteisopentadecanoyl-phosphatidate cytidylyltransferase, EC 2.7.7.41
   CTP + H+ + 1,2-dianteisopentadecanoyl-sn-glycerol 3-phosphate (12-methyl-tetradecanoyl, anteiso-C15) → CDP-1,2-dianteisopentadecanoylglycerol (12-methyl-tetradecanoyl, anteiso-C15) + Diphosphate  (cytosol)
   Genes: WP_000922441.1 or A13U_RS18535 or A13U_RS12995

94. anteisopentadecanoyl-CDPdiacylglycerolsn-glycerol-3-phosphate 3-phosphatidyltransferase, EC 2.7.8.5
   CDP-1,2-dianteisopentadecanoylglycerol (12-methyl-tetradecanoyl, anteiso-C15) + Glycerol 3-phosphate → CMP + H+ + Phosphatidylglycerophosphate (12-methyl-tetradecanoyl, anteiso-C15)  (cytosol)
   Genes: A13U_RS10525 or WP_001160187.1 or A13U_RS13000

95. anteisopentadecanoyl-Phosphatidylglycerophosphate phosphohydrolase, EC 3.1.3.27
   H2O + Phosphatidylglycerophosphate (12-methyl-tetradecanoyl, anteiso-C15) → Phosphatidylglycerol (12-methyl-tetradecanoyl, anteiso-C15) + phosphate  (cytosol)
   Genes: (WP_000154044.1 or A13U_RS17305) or (WP_001256554.1 or A13U_RS13375)

96. anteisopentadecanoyl-CDPdiacylglycerol-serine O-phosphatidyltransferase, EC 2.7.8.8
   CDP-1,2-dianteisopentadecanoylglycerol (12-methyl-tetradecanoyl, anteiso-C15) + L-serine → CMP + H+ + Phosphatidylserine (12-methyl-tetradecanoyl, anteiso-C15)  (cytosol)
   Genes: A13U_RS07155

97. anteisopentadecanoyl-phosphatidylserine decarboxylase, EC 4.1.1.65
   H+ + Phosphatidylserine (12-methyl-tetradecanoyl, anteiso-C15) → CO2 + Phosphatidylethanolamine (12-methyl-tetradecanoyl, anteiso-C15)  (cytosol)
   Genes: A13U_RS20835

98. anteisoheptadecanoyl-glycerol-3-phosphate O-acyltransferase, EC 2.3.1.15
   fa12coa,Anteiso-C17:0 CoA Anteisoheptadecanoyl-CoA + Glycerol 3-phosphate → 1-anteisoheptadecanoyl-sn-glycerol 3-phosphate (14-methyl-hexadecanoyl, anteiso-C17) + CoA  (cytosol)
   Genes: (WP_001272796.1 or A13U_RS21445) or (A13U_RS04740 and A13U_RS14175)

99. anteisoheptadecanoyl-1-acylglycerol-3-phosphate O-acyltransferase, EC 2.3.1.51
   1-anteisoheptadecanoyl-sn-glycerol 3-phosphate (14-methyl-hexadecanoyl, anteiso-C17) + fa12coa,Anteiso-C17:0 CoA Anteisoheptadecanoyl-CoA → CoA + 1,2-dianteisoheptadecanoyl-sn-glycerol 3-phosphate (14-methyl-hexadecanoyl, anteiso-C17)  (cytosol)
   Genes: WP_000965712.1 or A13U_RS04960

100. anteisoheptadecanoyl-phosphatidate cytidylyltransferase, EC 2.7.7.41
   CTP + H+ + 1,2-dianteisoheptadecanoyl-sn-glycerol 3-phosphate (14-methyl-hexadecanoyl, anteiso-C17) → CDP-1,2-dianteisoheptadecanoylglycerol (14-methyl-hexadecanoyl, anteiso-C17) + Diphosphate  (cytosol)
   Genes: A13U_RS12995 or A13U_RS18535 or WP_000922441.1

101. anteisoheptadecanoyl-CDPdiacylglycerolsn-glycerol-3-phosphate 3-phosphatidyltransferase, EC 2.7.8.5
   CDP-1,2-dianteisoheptadecanoylglycerol (14-methyl-hexadecanoyl, anteiso-C17) + Glycerol 3-phosphate → CMP + H+ + Phosphatidylglycerophosphate (14-methyl-hexadecanoyl, anteiso-C17)  (cytosol)
   Genes: A13U_RS10525 or WP_001160187.1 or A13U_RS13000

102. anteisoheptadecanoyl-Phosphatidylglycerophosphate phosphohydrolase, EC 3.1.3.27
   H2O + Phosphatidylglycerophosphate (14-methyl-hexadecanoyl, anteiso-C17) → Phosphatidylglycerol (14-methyl-hexadecanoyl, anteiso-C17) + phosphate  (cytosol)
   Genes: (WP_000154044.1 or A13U_RS17305) or (A13U_RS13375 or WP_001256554.1)

103. anteisoheptadecanoyl-CDPdiacylglycerol-serine O-phosphatidyltransferase, EC 2.7.8.8
   CDP-1,2-dianteisoheptadecanoylglycerol (14-methyl-hexadecanoyl, anteiso-C17) + L-serine → CMP + H+ + Phosphatidylserine (14-methyl-hexadecanoyl, anteiso-C17)  (cytosol)
   Genes: A13U_RS07155

104. anteisoheptadecanoyl-phosphatidylserine decarboxylase, EC 4.1.1.65
   H+ + Phosphatidylserine (14-methyl-hexadecanoyl, anteiso-C17) → CO2 + Phosphatidylethanolamine (14-methyl-hexadecanoyl, anteiso-C17)  (cytosol)
   Genes: A13U_RS20835

Subsystem: Glycerophospholipid metabolism